One subsystem of KBase model GCF_000235605.1, a genome-scale metabolic model of Desulfosporosinus orientis DSM 765: 45 reactions and 44 genes.
The model file names no subsystems; reactions are grouped by the subsystem or pathway that their identifiers have in BiGG, VMH, KEGG or MetaCyc, so a group may be only a fragment of its pathway.

- ATP + CMP + H+ ⇌ ADP + CDP in the cytosol. ATP:CMP phosphotransferase (EC 2.7.4.14, 2.7.4.25), encoded by DESOR_RS05655. KEGG R00512.
- ATP + CDP ⇌ ADP + CTP in the cytosol. ATP:CDP phosphotransferase (EC 2.7.4.6), encoded by DESOR_RS00370. KEGG R00570.
- CTP + trdrd → H2O + dCTP + trdox in the cytosol. 2'-Deoxyuridine 5'-triphosphate:oxydized-thioredoxin 2'-oxidoreductase (EC 1.17.4.2), encoded by DESOR_RS02340. KEGG R02022.
- ATP + dCDP ⇌ ADP + dCTP in the cytosol. ATP:dCDP phosphotransferase (EC 2.7.4.6), encoded by DESOR_RS00370. KEGG R02326.
- NADPH + H+ + trdox ⇌ NADP + trdrd in the cytosol. NADPH:oxidized-thioredoxin oxidoreductase (EC 1.6.4.5, 1.8.1.9), encoded by DESOR_RS10375 and DESOR_RS02825 and DESOR_RS23305 and DESOR_RS17120 and DESOR_RS06080 and DESOR_RS08945 and DESOR_RS10300 and DESOR_RS23875 and DESOR_RS13300 and DESOR_RS18865 and DESOR_RS15710. KEGG R02016.
- UTP + trdrd → H2O + dUTP + trdox in the cytosol. 2'-Deoxyuridine 5'-triphosphate:oxydized-thioredoxin 2'-oxidoreductase (EC 1.17.4.2), encoded by DESOR_RS02340. KEGG R02023.
- ATP + dUDP ⇌ ADP + dUTP in the cytosol. ATP:dUDP phosphotransferase (EC 2.7.4.6), encoded by DESOR_RS00370. KEGG R02331.
- H2O + dUTP → PPi + 2 H+ + dUMP in the cytosol. dUTP nucleotidohydrolase (EC 3.6.1.19, 3.6.1.23), encoded by DESOR_RS22135. KEGG R02100.
- H2O + dUMP → Phosphate + Deoxyuridine in the cytosol. 2'-Deoxyuridine 5'-monophosphate phosphohydrolase (EC 3.1.3.5), encoded by DESOR_RS18110 or DESOR_RS16110. KEGG R02102.
- Phosphate + Deoxyuridine ⇌ Uracil + deoxyribose-1-phosphate in the cytosol. deoxyuridine:orthophosphate 2-deoxy-D-ribosyltransferase (EC 2.4.2.1, 2.4.2.23, 2.4.2.3), encoded by (DESOR_RS05215 and DESOR_RS18950) or DESOR_RS05220. KEGG R02484.
- Uracil + ribose-5-phosphate → H2O + Pseudouridine 5'-phosphate in the cytosol. uracil hydro-lyase (adding D-ribose 5-phosphate;pseudouridine-5'-phosphate-forming) (EC 3.2.-.-, 4.2.1.70), encoded by (DESOR_RS22170 and DESOR_RS01360) or (DESOR_RS23000 and DESOR_RS16995 and DESOR_RS05370). KEGG R01055.
- Uracil + PRPP → PPi + H+ + UMP in the cytosol. UMP:diphosphate phospho-alpha-D-ribosyltransferase (EC 2.4.2.9), encoded by DESOR_RS22995 and DESOR_RS26620. KEGG R00966.
- H2O + UMP → Phosphate + Uridine in the cytosol. Uridine 5'-monophosphate phosphohydrolase (EC 3.1.3.5), encoded by DESOR_RS18110. KEGG R00963.
- Phosphate + Uridine ⇌ Uracil + Ribose 1-phosphate in the cytosol. Uridine:phosphate alpha-D-ribosyltransferase (EC 2.4.2.2, 2.4.2.3), encoded by DESOR_RS05220. KEGG R01876.
- NADP + Hydrouracil ⇌ NADPH + H+ + Uracil in the cytosol. 5,6-Dihydrouracil:NADP+ oxidoreductase (EC 1.3.1.2), encoded by DESOR_RS06675. KEGG R00978.
- Phosphate + Cytidine ⇌ Cytosine + Ribose 1-phosphate in the cytosol. Cytidine:orthophosphate alpha-D-ribosyltransferase (EC 2.4.2.2), encoded by DESOR_RS05220. KEGG R02296.
- GTP + Uridine ⇌ GDP + H+ + UMP in the cytosol. GTP:uridine 5'-phosphotransferase (EC 2.7.1.48), encoded by DESOR_RS16480. KEGG R00968.
- ATP + Uridine ⇌ ADP + H+ + UMP in the cytosol. ATP:uridine 5'-phosphotransferase (EC 2.7.1.48), encoded by DESOR_RS16480. KEGG R00964.
- ITP + Uridine ⇌ H+ + IDP + UMP in the cytosol. ITP:uridine 5'-phosphotransferase (EC 2.7.1.48), encoded by DESOR_RS16480. KEGG R00970.
- ITP + Cytidine ⇌ CMP + H+ + IDP in the cytosol. ITP:cytidine 5'-phosphotransferase (EC 2.7.1.48), encoded by DESOR_RS05655. KEGG R00962.
- H2O + H+ + Cytidine ⇌ NH3 + Uridine in the cytosol. Cytidine aminohydrolase (EC 3.5.4.5), encoded by DESOR_RS24030. KEGG R01878.
- 5-10-Methylenetetrahydrofolate + dUMP + FADH2 → FAD + H+ + Tetrahydrofolate + dTMP in the cytosol. 5,10-methylenetetrahydrofolate,NADPH:dUMP C-methyltransferase (EC 2.1.1.148), no gene assigned. KEGG R06613.
- H2O + dTMP → Phosphate + Thymidine in the cytosol. Thymidylate 5'-phosphohydrolase (EC 3.1.3.35, 3.1.3.5), encoded by DESOR_RS18110. KEGG R01569.
- ATP + H+ + dTMP ⇌ ADP + dTDP in the cytosol. ATP:dTMP phosphotransferase (EC 2.7.4.12, 2.7.4.13, 2.7.4.9), encoded by DESOR_RS16310. KEGG R02094.
- ATP + dTDP ⇌ ADP + TTP in the cytosol. ATP:dTDP phosphotransferase (EC 2.7.4.6), encoded by DESOR_RS00370. KEGG R02093.
- ATP + NH3 + UTP ⇌ ADP + Phosphate + CTP + 2 H+ in the cytosol. UTP:ammonia ligase(ADP-forming) (EC 6.3.4.2), encoded by DESOR_RS26710. KEGG R00571.
- ATP + H+ + dCMP ⇌ ADP + dCDP in the cytosol. ATP:dCMP phosphotransferase (EC 2.7.4.14, 2.7.4.25), encoded by DESOR_RS05655. KEGG R01665.
- H2O + dCMP → Phosphate + Deoxycytidine in the cytosol. 2'-Deoxycytidine 5'-monophosphate phosphohydrolase (EC 3.1.3.-, 3.1.3.5), encoded by DESOR_RS18110. KEGG R01664.
- H2O + H+ + Deoxycytidine → NH3 + Deoxyuridine in the cytosol. Deoxycytidine aminohydrolase (EC 3.5.4.14, 3.5.4.5), encoded by DESOR_RS24030. KEGG R02485.
- H2O + H+ + dCMP → NH3 + dUMP in the cytosol. dCMP aminohydrolase (EC 3.5.4.12), encoded by DESOR_RS26615. KEGG R01663.
- PRPP + Orotate → PPi + H+ + Orotidylic acid in the cytosol. Orotidine-5'-phosphate:diphosphate phospho-alpha-D-ribosyl-transferase (EC 2.4.2.10), encoded by DESOR_RS22950. KEGG R01870.
- H+ + Orotidylic acid → CO2 + UMP in the cytosol. orotidine-5'-phosphate carboxy-lyase (UMP-forming) (EC 4.1.1.23), encoded by DESOR_RS22955. KEGG R00965.
- H2O + S-Dihydroorotate ⇌ H+ + N-Carbamoyl-L-aspartate in the cytosol. (S)-Dihydroorotate amidohydrolase (EC 3.5.2.3), encoded by DESOR_RS17015 and DESOR_RS22980. KEGG R01993.
- H2O + CMP → Phosphate + Cytidine in the cytosol. Cytidine-5'-monophosphate phosphohydrolase (EC 3.1.3.5, 3.1.3.91), encoded by DESOR_RS18110. KEGG R00511.
- GTP + Cytidine ⇌ GDP + CMP + H+ in the cytosol. GTP:cytidine 5'-phosphotransferase (EC 2.7.1.-, 2.7.1.48), encoded by DESOR_RS16480. KEGG R00517.
- ATP + Cytidine ⇌ ADP + CMP + H+ in the cytosol. ATP:cytidine 5'-phosphotransferase (EC 2.7.1.-, 2.7.1.213, 2.7.1.48), encoded by DESOR_RS16480. KEGG R00513.
- UTP + Cytidine ⇌ UDP + CMP + H+ in the cytosol. UTP:cytidine 5'-phosphotransferase (EC 2.7.1.48), encoded by DESOR_RS16480. KEGG R00516.
- H2O + UppppU → UTP + H+ + UMP in the cytosol. P1,P4-bis(5'-uridyl)-tetraphosphate uridylohydrolase (EC 3.6.1.17), encoded by DESOR_RS20305. KEGG R00969.
- H2O + ATP + L-Glutamine + UTP → ADP + Phosphate + L-Glutamate + CTP + 2 H+ in the cytosol. UTP:L-glutamine amido-ligase (ADP-forming) (EC 6.3.4.2), encoded by DESOR_RS26710. KEGG R00573.
- ATP + UDP ⇌ ADP + UTP in the cytosol. ATP:UDP phosphotransferase (EC 2.7.4.6), encoded by DESOR_RS00370. KEGG R00156.
- H2O + 2 ATP + L-Glutamine + H2CO3 → 2 ADP + Phosphate + L-Glutamate + 2 H+ + Carbamoylphosphate in the cytosol. hydrogen-carbonate:L-glutamine amido-ligase (ADP-forming, carbamate-phosphorylating) (EC 6.3.5.5), encoded by DESOR_RS01440 and DESOR_RS01435 and DESOR_RS22970 and DESOR_RS22975. KEGG R00575.
- L-Aspartate + Carbamoylphosphate → Phosphate + H+ + N-Carbamoyl-L-aspartate in the cytosol. Carbamoyl-phosphate:L-aspartate carbamoyltransferase (EC 2.1.3.2), encoded by DESOR_RS22985. KEGG R01397.
- H2O + Hydrouracil → H+ + 3-Ureidopropanoate in the cytosol. 5,6-Dihydrouracil amidohydrolase (EC 3.5.2.2), encoded by DESOR_RS06735. KEGG R02269.
- NADP + Dihydrothymine ⇌ NADPH + H+ + Thymine in the cytosol. 5,6-Dihydrothymine:NADP+ oxidoreductase (EC 1.3.1.2), encoded by DESOR_RS06675. KEGG R01415.
- H2O + Dihydrothymine → H+ + 3-Ureidoisobutyrate in the cytosol. 5,6-Dihydrothymine amidohydrolase (EC 3.5.2.2), encoded by DESOR_RS06735. KEGG R03055.

Subsystem: Pyrimidine metabolism